# Thiamine metabolism - Acinetobacter baumannii SDF
KEGG pathway abm00730
Organism: Acinetobacter baumannii SDF (Prokaryotes > Bacteria > other Gammaproteobacteria > Acinetobacter)
Genes are placed on KEGG's reference pathway by orthology. The organism may not use every step.
Class: Metabolism > Metabolism of cofactors and vitamins

## Thiamine salvage pathway, HMP/HET => TMP (module M00899, complete in this genome)
(1) 5-(2-Hydroxyethyl)-4-methylthiazole => 4-Methyl-5-(2-phosphooxyethyl)thiazole. ATP + 5-(2-Hydroxyethyl)-4-methylthiazole <=> ADP + 4-Methyl-5-(2-phosphooxyethyl)thiazole (R04448, EC 2.7.1.50). Catalysed by hydroxyethylthiazole kinase: thiM (ABSDF1644).
(2) New starting compound: 4-Amino-5-hydroxymethyl-2-methylpyrimidine => 4-Amino-2-methyl-5-(phosphooxymethyl)pyrimidine. ATP + 4-Amino-5-hydroxymethyl-2-methylpyrimidine <=> ADP + 4-Amino-2-methyl-5-(phosphooxymethyl)pyrimidine (R03471, EC 2.7.1.49). Catalysed by hydroxymethylpyrimidine/phosphomethylpyrimidine kinase: thiD (ABSDF2637).
(3) 4-Amino-2-methyl-5-(phosphooxymethyl)pyrimidine => 4-Amino-5-hydroxymethyl-2-methylpyrimidine diphosphate. ATP + 4-Amino-2-methyl-5-(phosphooxymethyl)pyrimidine <=> ADP + 4-Amino-5-hydroxymethyl-2-methylpyrimidine diphosphate (R04509, EC 2.7.4.7). Catalysed by hydroxymethylpyrimidine/phosphomethylpyrimidine kinase: thiD.
(4) 4-Amino-5-hydroxymethyl-2-methylpyrimidine diphosphate + 4-Methyl-5-(2-phosphooxyethyl)thiazole => Thiamin monophosphate. 4-Amino-5-hydroxymethyl-2-methylpyrimidine diphosphate + 4-Methyl-5-(2-phosphooxyethyl)thiazole <=> Diphosphate + Thiamin monophosphate (R03223, EC 2.5.1.3). Catalysed by thiamine-phosphate pyrophosphorylase: ABSDF1078.

## Thiamine biosynthesis, prokaryotes, AIR (+ DXP/glycine) => TMP/TPP (module M00895, partly present)
(1) Sulfur-carrier protein => Adenylyl-[sulfur-carrier protein]. Reaction R07459. No gene is listed for this step.
(2) Adenylyl-[sulfur-carrier protein] => Thiocarboxy-[sulfur-carrier protein]. Reaction R07461. No gene is listed for this step.
(3) New starting compound: Glycine => Iminoglycine. Glycine + Oxygen <=> Iminoglycine + Hydrogen peroxide (R07463, EC 1.4.3.19). Catalysed by glycine oxidase: ABSDF2526.
(4) 1-Deoxy-D-xylulose 5-phosphate + Iminoglycine + Thiocarboxy-[sulfur-carrier protein] => 2-[(2R,5Z)-2-Carboxy-4-methylthiazol-5(2H)-ylidene]ethyl phosphate. 1-Deoxy-D-xylulose 5-phosphate + Iminoglycine + Thiocarboxy-[sulfur-carrier protein] <=> 2-[(2R,5Z)-2-Carboxy-4-methylthiazol-5(2H)-ylidene]ethyl phosphate + Sulfur-carrier protein + 2 H2O (R10247, EC 2.8.1.10). Catalysed by thiazole synthase: thiG (ABSDF1261).
(5) 2-[(2R,5Z)-2-Carboxy-4-methylthiazol-5(2H)-ylidene]ethyl phosphate => 2-(2-Carboxy-4-methylthiazol-5-yl)ethyl phosphate. Reaction R09977. No gene is listed for this step.
(6) New starting compound: Aminoimidazole ribotide => 4-Amino-2-methyl-5-(phosphooxymethyl)pyrimidine. Aminoimidazole ribotide + S-Adenosyl-L-methionine <=> 4-Amino-2-methyl-5-(phosphooxymethyl)pyrimidine + 5'-Deoxyadenosine + L-Methionine + Formate + CO (R03472, EC 4.1.99.17). Catalysed by phosphomethylpyrimidine synthase: thiC (ABSDF3281).
(7) 4-Amino-2-methyl-5-(phosphooxymethyl)pyrimidine => 4-Amino-5-hydroxymethyl-2-methylpyrimidine diphosphate. Reaction R04509 (thiD), as in step 3 of module M00899.
(8) 4-Amino-5-hydroxymethyl-2-methylpyrimidine diphosphate + 2-(2-Carboxy-4-methylthiazol-5-yl)ethyl phosphate => Thiamin monophosphate. 4-Amino-5-hydroxymethyl-2-methylpyrimidine diphosphate + 2-(2-Carboxy-4-methylthiazol-5-yl)ethyl phosphate <=> Thiamin monophosphate + Diphosphate + CO2 (R10712, EC 2.5.1.3). Catalysed by thiamine-phosphate pyrophosphorylase: ABSDF1078.
(9) Thiamin monophosphate => Thiamin diphosphate. ATP + Thiamin monophosphate <=> ADP + Thiamin diphosphate (R00617, EC 2.7.4.16). Catalysed by thiamine-monophosphate kinase: thiL (ABSDF3570).

## Further reactions
- Thiamin monophosphate => Thiamine. Thiamin monophosphate + H2O <=> Thiamine + Orthophosphate (R02135, EC 3.1.3.100). Catalysed by ribosome biogenesis GTPase / thiamine phosphate phosphatase: ABSDF2990.
- Thiamin diphosphate => Thiamin monophosphate. Thiamin diphosphate + H2O <=> Thiamin monophosphate + Orthophosphate (R00615, EC 3.6.1.-). Catalysed by ribosome biogenesis GTPase / thiamine phosphate phosphatase: ABSDF2990.
- Thiamin diphosphate => Thiamin triphosphate. Thiamin diphosphate + ADP <=> Thiamin triphosphate + AMP (R11319, EC 2.7.4.3). Catalysed by adenylate kinase: adk (ABSDF2364).
- Thiamine => 4-Amino-5-hydroxymethyl-2-methylpyrimidine + 5-(2-Hydroxyethyl)-4-methylthiazole. Thiamine + H2O <=> 4-Amino-5-hydroxymethyl-2-methylpyrimidine + 5-(2-Hydroxyethyl)-4-methylthiazole + H+ (R02133, EC 3.5.99.2). Catalysed by thiaminase (transcriptional activator TenA): ABSDF3398.
- 4-Amino-5-aminomethyl-2-methylpyrimidine => 4-Amino-5-hydroxymethyl-2-methylpyrimidine. 4-Amino-5-aminomethyl-2-methylpyrimidine + H2O <=> 4-Amino-5-hydroxymethyl-2-methylpyrimidine + Ammonia (R09993, EC 3.5.99.2). Catalysed by thiaminase (transcriptional activator TenA): ABSDF3398.
- D-Glyceraldehyde 3-phosphate + Pyruvate => 1-Deoxy-D-xylulose 5-phosphate. Pyruvate + D-Glyceraldehyde 3-phosphate <=> 1-Deoxy-D-xylulose 5-phosphate + CO2 (R05636, EC 2.2.1.7). Catalysed by 1-deoxy-D-xylulose-5-phosphate synthase: dxs (ABSDF0389).
- [Enzyme]-cysteine + L-Cysteine => [Enzyme]-S-sulfanylcysteine. [Enzyme]-cysteine + L-Cysteine <=> [Enzyme]-S-sulfanylcysteine + L-Alanine (R07460, EC 2.8.1.7). Catalysed by cysteine desulfurase: iscS (ABSDF1853).

## Modules complete in this genome
- Thiamine salvage pathway, HMP/HET => TMP (M00899)
